A KEGG organism pathway
Organism: Pseudomonas denitrificans (nom. rej.) (Prokaryotes > Bacteria > other Gammaproteobacteria > Halopseudomonas)
Projected from a reference pathway through KEGG orthologs, so not all of it need apply to this organism.

[Reaction sequence 1]
Step 1: Acetyl-[acyl-carrier protein] + Malonyl-[acyl-carrier protein] => Acetoacetyl-[acp]. Acetyl-[acyl-carrier protein] + Malonyl-[acyl-carrier protein] <=> Acetoacetyl-[acp] + CO2 + Acyl-carrier protein (R04355, EC 2.3.1.179, 2.3.1.41). Catalysed by 3-oxoacyl-[acyl-carrier-protein] synthase I: fabB (F1C79_03340), F1C79_21475; 3-oxoacyl-[acyl-carrier-protein] synthase II: fabF (F1C79_13450), F1C79_21490.
Step 2: Acetoacetyl-[acp] => (3R)-3-Hydroxybutanoyl-[acyl-carrier protein]. (3R)-3-Hydroxybutanoyl-[acyl-carrier protein] + NADP+ <=> Acetoacetyl-[acp] + NADPH + H+ (R04533, EC 1.1.1.100). Catalysed by 3-oxoacyl-[acyl-carrier protein] reductase: F1C79_05685, F1C79_05835, F1C79_06425, F1C79_09230, F1C79_09505, F1C79_10090, F1C79_11895, fabG (F1C79_13460), F1C79_20155, fabG (F1C79_21485), F1C79_24050, F1C79_30955.
Step 3: (3R)-3-Hydroxybutanoyl-[acyl-carrier protein] => But-2-enoyl-[acyl-carrier protein]. (3R)-3-Hydroxybutanoyl-[acyl-carrier protein] <=> But-2-enoyl-[acyl-carrier protein] + H2O (R04428, EC 4.2.1.59). Catalysed by 3-hydroxyacyl-[acyl-carrier protein] dehydratase / trans-2-decenoyl-[acyl-carrier protein] isomerase: fabA (F1C79_03345); 3-hydroxyacyl-[acyl-carrier-protein] dehydratase: fabZ (F1C79_01490).
Step 4: But-2-enoyl-[acyl-carrier protein] => Butyryl-[acp]. Butyryl-[acp] + NAD+ <=> But-2-enoyl-[acyl-carrier protein] + NADH + H+ (R04429, EC 1.3.1.9). Catalysed by enoyl-[acyl-carrier protein] reductase I: F1C79_04180; enoyl-[acyl-carrier protein] reductase / trans-2-enoyl-CoA reductase (NAD+): F1C79_13365. Alternatively: Butyryl-[acp] + NADP+ <=> But-2-enoyl-[acyl-carrier protein] + NADPH + H+ (R04430, EC 1.3.1.10). Catalysed by enoyl-[acyl-carrier protein] reductase I: F1C79_04180.
Step 5: Butyryl-[acp] + Malonyl-[acyl-carrier protein] => 3-Oxohexanoyl-[acp]. Butyryl-[acp] + Malonyl-[acyl-carrier protein] <=> 3-Oxohexanoyl-[acp] + CO2 + Acyl-carrier protein (R04952, EC 2.3.1.179, 2.3.1.41). Catalysed by 3-oxoacyl-[acyl-carrier-protein] synthase I: fabB, F1C79_21475; 3-oxoacyl-[acyl-carrier-protein] synthase II: fabF, F1C79_21490.
Step 6: 3-Oxohexanoyl-[acp] => (3R)-3-Hydroxyhexanoyl-[acyl-carrier protein]. (3R)-3-Hydroxyhexanoyl-[acyl-carrier protein] + NADP+ <=> 3-Oxohexanoyl-[acp] + NADPH + H+ (R04953, EC 1.1.1.100). Catalysed by 3-oxoacyl-[acyl-carrier protein] reductase: F1C79_05685, F1C79_05835, F1C79_06425, F1C79_09230, F1C79_09505, F1C79_10090, F1C79_11895, fabG, F1C79_20155, F1C79_24050, F1C79_30955.
Step 7: (3R)-3-Hydroxyhexanoyl-[acyl-carrier protein] => trans-Hex-2-enoyl-[acp]. (3R)-3-Hydroxyhexanoyl-[acyl-carrier protein] <=> trans-Hex-2-enoyl-[acp] + H2O (R04954, EC 4.2.1.59). Catalysed by 3-hydroxyacyl-[acyl-carrier protein] dehydratase / trans-2-decenoyl-[acyl-carrier protein] isomerase: fabA; 3-hydroxyacyl-[acyl-carrier-protein] dehydratase: fabZ.
Step 8: trans-Hex-2-enoyl-[acp] => Hexanoyl-[acp]. Hexanoyl-[acp] + NAD+ <=> trans-Hex-2-enoyl-[acp] + NADH + H+ (R04955, EC 1.3.1.9). Catalysed by enoyl-[acyl-carrier protein] reductase I: F1C79_04180; enoyl-[acyl-carrier protein] reductase / trans-2-enoyl-CoA reductase (NAD+): F1C79_13365. Alternatively: Hexanoyl-[acp] + NADP+ <=> trans-Hex-2-enoyl-[acp] + NADPH + H+ (R04956, EC 1.3.1.10). Catalysed by enoyl-[acyl-carrier protein] reductase I: F1C79_04180.
Step 9: Hexanoyl-[acp] + Malonyl-[acyl-carrier protein] => 3-Oxooctanoyl-[acp]. Hexanoyl-[acp] + Malonyl-[acyl-carrier protein] <=> 3-Oxooctanoyl-[acp] + CO2 + Acyl-carrier protein (R04957, EC 2.3.1.179, 2.3.1.41). Catalysed by 3-oxoacyl-[acyl-carrier-protein] synthase I: fabB, F1C79_21475; 3-oxoacyl-[acyl-carrier-protein] synthase II: fabF, F1C79_21490.
Step 10: 3-Oxooctanoyl-[acp] => (3R)-3-Hydroxyoctanoyl-[acyl-carrier protein]. (3R)-3-Hydroxyoctanoyl-[acyl-carrier protein] + NADP+ <=> 3-Oxooctanoyl-[acp] + NADPH + H+ (R04536, EC 1.1.1.100). Catalysed by 3-oxoacyl-[acyl-carrier protein] reductase: F1C79_05685, F1C79_05835, F1C79_06425, F1C79_09230, F1C79_09505, F1C79_10090, F1C79_11895, fabG, F1C79_20155, F1C79_24050, F1C79_30955.
Step 11: (3R)-3-Hydroxyoctanoyl-[acyl-carrier protein] => trans-Oct-2-enoyl-[acp]. (3R)-3-Hydroxyoctanoyl-[acyl-carrier protein] <=> trans-Oct-2-enoyl-[acp] + H2O (R04537, EC 4.2.1.59). Catalysed by 3-hydroxyacyl-[acyl-carrier protein] dehydratase / trans-2-decenoyl-[acyl-carrier protein] isomerase: fabA; 3-hydroxyacyl-[acyl-carrier-protein] dehydratase: fabZ.
Step 12: trans-Oct-2-enoyl-[acp] => Octanoyl-[acp]. Octanoyl-[acp] + NAD+ <=> trans-Oct-2-enoyl-[acp] + NADH + H+ (R04958, EC 1.3.1.9). Catalysed by enoyl-[acyl-carrier protein] reductase I: F1C79_04180; enoyl-[acyl-carrier protein] reductase / trans-2-enoyl-CoA reductase (NAD+): F1C79_13365. Alternatively: Octanoyl-[acp] + NADP+ <=> trans-Oct-2-enoyl-[acp] + NADPH + H+ (R04959, EC 1.3.1.10). Catalysed by enoyl-[acyl-carrier protein] reductase I: F1C79_04180.
Step 13: Octanoyl-[acp] + Malonyl-[acyl-carrier protein] => 3-Oxodecanoyl-[acp]. Octanoyl-[acp] + Malonyl-[acyl-carrier protein] <=> 3-Oxodecanoyl-[acp] + CO2 + Acyl-carrier protein (R04960, EC 2.3.1.179, 2.3.1.41). Catalysed by 3-oxoacyl-[acyl-carrier-protein] synthase I: fabB, F1C79_21475; 3-oxoacyl-[acyl-carrier-protein] synthase II: fabF, F1C79_21490.
Step 14: 3-Oxodecanoyl-[acp] => (3R)-3-Hydroxydecanoyl-[acyl-carrier protein]. (3R)-3-Hydroxydecanoyl-[acyl-carrier protein] + NADP+ <=> 3-Oxodecanoyl-[acp] + NADPH (R04534, EC 1.1.1.100). Catalysed by 3-oxoacyl-[acyl-carrier protein] reductase: F1C79_05685, F1C79_05835, F1C79_06425, F1C79_09230, F1C79_09505, F1C79_10090, F1C79_11895, fabG, F1C79_20155, F1C79_24050, F1C79_30955.
Step 15: (3R)-3-Hydroxydecanoyl-[acyl-carrier protein] => trans-Dec-2-enoyl-[acp]. (3R)-3-Hydroxydecanoyl-[acyl-carrier protein] <=> trans-Dec-2-enoyl-[acp] + H2O (R04535, EC 4.2.1.59). Catalysed by 3-hydroxyacyl-[acyl-carrier protein] dehydratase / trans-2-decenoyl-[acyl-carrier protein] isomerase: fabA; 3-hydroxyacyl-[acyl-carrier-protein] dehydratase: fabZ.
Step 16: trans-Dec-2-enoyl-[acp] => Decanoyl-[acp]. Decanoyl-[acp] + NAD+ <=> trans-Dec-2-enoyl-[acp] + NADH + H+ (R04961, EC 1.3.1.9). Catalysed by enoyl-[acyl-carrier protein] reductase I: F1C79_04180; enoyl-[acyl-carrier protein] reductase / trans-2-enoyl-CoA reductase (NAD+): F1C79_13365. Alternatively: Decanoyl-[acp] + NADP+ <=> trans-Dec-2-enoyl-[acp] + NADPH + H+ (R04962, EC 1.3.1.10). Catalysed by enoyl-[acyl-carrier protein] reductase I: F1C79_04180.
Step 17: Decanoyl-[acp] + Malonyl-[acyl-carrier protein] => 3-Oxododecanoyl-[acp]. Decanoyl-[acp] + Malonyl-[acyl-carrier protein] <=> 3-Oxododecanoyl-[acp] + CO2 + Acyl-carrier protein (R04963, EC 2.3.1.179, 2.3.1.41). Catalysed by 3-oxoacyl-[acyl-carrier-protein] synthase I: fabB, F1C79_21475; 3-oxoacyl-[acyl-carrier-protein] synthase II: fabF, F1C79_21490.
Step 18: 3-Oxododecanoyl-[acp] => (3R)-3-Hydroxydodecanoyl-[acyl-carrier protein]. (3R)-3-Hydroxydodecanoyl-[acyl-carrier protein] + NADP+ <=> 3-Oxododecanoyl-[acp] + NADPH + H+ (R04964, EC 1.1.1.100). Catalysed by 3-oxoacyl-[acyl-carrier protein] reductase: F1C79_05685, F1C79_05835, F1C79_06425, F1C79_09230, F1C79_09505, F1C79_10090, F1C79_11895, fabG, F1C79_20155, F1C79_24050, F1C79_30955.
Step 19: (3R)-3-Hydroxydodecanoyl-[acyl-carrier protein] => trans-Dodec-2-enoyl-[acp]. (3R)-3-Hydroxydodecanoyl-[acyl-carrier protein] <=> trans-Dodec-2-enoyl-[acp] + H2O (R04965, EC 4.2.1.59). Catalysed by 3-hydroxyacyl-[acyl-carrier protein] dehydratase / trans-2-decenoyl-[acyl-carrier protein] isomerase: fabA; 3-hydroxyacyl-[acyl-carrier-protein] dehydratase: fabZ.
Step 20: trans-Dodec-2-enoyl-[acp] => Dodecanoyl-[acyl-carrier protein]. Dodecanoyl-[acyl-carrier protein] + NAD+ <=> trans-Dodec-2-enoyl-[acp] + NADH + H+ (R04724, EC 1.3.1.9). Catalysed by enoyl-[acyl-carrier protein] reductase I: F1C79_04180; enoyl-[acyl-carrier protein] reductase / trans-2-enoyl-CoA reductase (NAD+): F1C79_13365. Alternatively: Dodecanoyl-[acyl-carrier protein] + NADP+ <=> trans-Dodec-2-enoyl-[acp] + NADPH + H+ (R04725, EC 1.3.1.10). Catalysed by enoyl-[acyl-carrier protein] reductase I: F1C79_04180.
Step 21: Dodecanoyl-[acyl-carrier protein] + Malonyl-[acyl-carrier protein] => 3-Oxotetradecanoyl-[acp]. Dodecanoyl-[acyl-carrier protein] + Malonyl-[acyl-carrier protein] <=> 3-Oxotetradecanoyl-[acp] + CO2 + Acyl-carrier protein (R04726, EC 2.3.1.179, 2.3.1.41). Catalysed by 3-oxoacyl-[acyl-carrier-protein] synthase I: fabB, F1C79_21475; 3-oxoacyl-[acyl-carrier-protein] synthase II: fabF, F1C79_21490.
Step 22: 3-Oxotetradecanoyl-[acp] => (3R)-3-Hydroxytetradecanoyl-[acyl-carrier protein]. (3R)-3-Hydroxytetradecanoyl-[acyl-carrier protein] + NADP+ <=> 3-Oxotetradecanoyl-[acp] + NADPH + H+ (R04566, EC 1.1.1.100). Catalysed by 3-oxoacyl-[acyl-carrier protein] reductase: F1C79_05685, F1C79_05835, F1C79_06425, F1C79_09230, F1C79_09505, F1C79_10090, F1C79_11895, fabG, F1C79_20155, F1C79_24050, F1C79_30955.
Step 23: (3R)-3-Hydroxytetradecanoyl-[acyl-carrier protein] => trans-Tetradec-2-enoyl-[acp]. (3R)-3-Hydroxytetradecanoyl-[acyl-carrier protein] <=> trans-Tetradec-2-enoyl-[acp] + H2O (R04568, EC 4.2.1.59). Catalysed by 3-hydroxyacyl-[acyl-carrier protein] dehydratase / trans-2-decenoyl-[acyl-carrier protein] isomerase: fabA; 3-hydroxyacyl-[acyl-carrier-protein] dehydratase: fabZ.
Step 24: trans-Tetradec-2-enoyl-[acp] => Tetradecanoyl-[acp]. Tetradecanoyl-[acp] + NAD+ <=> trans-Tetradec-2-enoyl-[acp] + NADH + H+ (R04966, EC 1.3.1.9). Catalysed by enoyl-[acyl-carrier protein] reductase I: F1C79_04180; enoyl-[acyl-carrier protein] reductase / trans-2-enoyl-CoA reductase (NAD+): F1C79_13365. Alternatively: Tetradecanoyl-[acp] + NADP+ <=> trans-Tetradec-2-enoyl-[acp] + NADPH + H+ (R04967, EC 1.3.1.10). Catalysed by enoyl-[acyl-carrier protein] reductase I: F1C79_04180.
Step 25: Tetradecanoyl-[acp] + Malonyl-[acyl-carrier protein] => 3-Oxohexadecanoyl-[acp]. Tetradecanoyl-[acp] + Malonyl-[acyl-carrier protein] <=> 3-Oxohexadecanoyl-[acp] + CO2 + Acyl-carrier protein (R04968, EC 2.3.1.179, 2.3.1.41). Catalysed by 3-oxoacyl-[acyl-carrier-protein] synthase I: fabB, F1C79_21475; 3-oxoacyl-[acyl-carrier-protein] synthase II: fabF, F1C79_21490.
Step 26: 3-Oxohexadecanoyl-[acp] => (3R)-3-Hydroxypalmitoyl-[acyl-carrier protein]. (3R)-3-Hydroxypalmitoyl-[acyl-carrier protein] + NADP+ <=> 3-Oxohexadecanoyl-[acp] + NADPH + H+ (R04543, EC 1.1.1.100). Catalysed by 3-oxoacyl-[acyl-carrier protein] reductase: F1C79_05685, F1C79_05835, F1C79_06425, F1C79_09230, F1C79_09505, F1C79_10090, F1C79_11895, fabG, F1C79_20155, F1C79_24050, F1C79_30955.
Step 27: (3R)-3-Hydroxypalmitoyl-[acyl-carrier protein] => trans-Hexadec-2-enoyl-[acp]. (3R)-3-Hydroxypalmitoyl-[acyl-carrier protein] <=> trans-Hexadec-2-enoyl-[acp] + H2O (R04544, EC 4.2.1.59). Catalysed by 3-hydroxyacyl-[acyl-carrier protein] dehydratase / trans-2-decenoyl-[acyl-carrier protein] isomerase: fabA; 3-hydroxyacyl-[acyl-carrier-protein] dehydratase: fabZ.
Step 28: trans-Hexadec-2-enoyl-[acp] => Hexadecanoyl-[acp]. Hexadecanoyl-[acp] + NAD+ <=> trans-Hexadec-2-enoyl-[acp] + NADH + H+ (R04969, EC 1.3.1.9). Catalysed by enoyl-[acyl-carrier protein] reductase I: F1C79_04180; enoyl-[acyl-carrier protein] reductase / trans-2-enoyl-CoA reductase (NAD+): F1C79_13365. Alternatively: Hexadecanoyl-[acp] + NADP+ <=> trans-Hexadec-2-enoyl-[acp] + NADPH + H+ (R04970, EC 1.3.1.10). Catalysed by enoyl-[acyl-carrier protein] reductase I: F1C79_04180.

[Reaction sequence 2]
Step 1: Palmitoyl-CoA => trans-Hexadec-2-enoyl-CoA. Palmitoyl-CoA + FAD <=> trans-Hexadec-2-enoyl-CoA + FADH2 (R01279, EC 1.3.8.7, 1.3.8.8, 1.3.99.-). Catalysed by acyl-CoA dehydrogenase: F1C79_04930, F1C79_09285, F1C79_09365, F1C79_11830, F1C79_11875, F1C79_12620, F1C79_21190, F1C79_24155; long-chain-acyl-CoA dehydrogenase: F1C79_09225, F1C79_16595, F1C79_30730; acyl-CoA dehydrogenase: F1C79_12900.
Step 2: trans-Hexadec-2-enoyl-CoA <=> (S)-3-Hydroxyhexadecanoyl-CoA. (S)-3-Hydroxyhexadecanoyl-CoA <=> trans-Hexadec-2-enoyl-CoA + H2O (R04738, EC 4.2.1.17). Catalysed by enoyl-CoA hydratase: F1C79_07365, F1C79_07980; 3-hydroxyacyl-CoA dehydrogenase / enoyl-CoA hydratase / 3-hydroxybutyryl-CoA epimerase: F1C79_03795; 3-hydroxyacyl-CoA dehydrogenase / enoyl-CoA hydratase / 3-hydroxybutyryl-CoA epimerase / enoyl-CoA isomerase: fadB (F1C79_13675).
Step 3: (S)-3-Hydroxyhexadecanoyl-CoA <=> 3-Oxopalmitoyl-CoA. (S)-3-Hydroxyhexadecanoyl-CoA + NAD+ <=> 3-Oxopalmitoyl-CoA + NADH + H+ (R04737, EC 1.1.1.35). Catalysed by 3-hydroxyacyl-CoA dehydrogenase / enoyl-CoA hydratase / 3-hydroxybutyryl-CoA epimerase: F1C79_03795; 3-hydroxyacyl-CoA dehydrogenase / enoyl-CoA hydratase / 3-hydroxybutyryl-CoA epimerase / enoyl-CoA isomerase: fadB; 3-hydroxyacyl-CoA dehydrogenase: F1C79_08810, F1C79_24930.
Step 4: 3-Oxopalmitoyl-CoA <=> Tetradecanoyl-CoA + Acetyl-CoA. Tetradecanoyl-CoA + Acetyl-CoA <=> CoA + 3-Oxopalmitoyl-CoA (R03991, EC 2.3.1.16). Catalysed by acetyl-CoA acyltransferase: F1C79_08815, fadA (F1C79_13670), F1C79_15130.
Step 5: Tetradecanoyl-CoA => trans-Tetradec-2-enoyl-CoA. Tetradecanoyl-CoA + FAD <=> trans-Tetradec-2-enoyl-CoA + FADH2 (R03990, EC 1.3.8.7, 1.3.8.8, 1.3.99.-). Catalysed by acyl-CoA dehydrogenase: F1C79_04930, F1C79_09285, F1C79_09365, F1C79_11830, F1C79_11875, F1C79_12620, F1C79_21190, F1C79_24155; long-chain-acyl-CoA dehydrogenase: F1C79_09225, F1C79_16595, F1C79_30730; acyl-CoA dehydrogenase: F1C79_12900.
Step 6: trans-Tetradec-2-enoyl-CoA <=> (S)-3-Hydroxytetradecanoyl-CoA. (S)-3-Hydroxytetradecanoyl-CoA <=> trans-Tetradec-2-enoyl-CoA + H2O (R04740, EC 4.2.1.17). Catalysed by enoyl-CoA hydratase: F1C79_07365, F1C79_07980; 3-hydroxyacyl-CoA dehydrogenase / enoyl-CoA hydratase / 3-hydroxybutyryl-CoA epimerase: F1C79_03795; 3-hydroxyacyl-CoA dehydrogenase / enoyl-CoA hydratase / 3-hydroxybutyryl-CoA epimerase / enoyl-CoA isomerase: fadB.
Step 7: (S)-3-Hydroxytetradecanoyl-CoA <=> 3-Oxotetradecanoyl-CoA. (S)-3-Hydroxytetradecanoyl-CoA + NAD+ <=> 3-Oxotetradecanoyl-CoA + NADH (R04739, EC 1.1.1.35). Catalysed by 3-hydroxyacyl-CoA dehydrogenase / enoyl-CoA hydratase / 3-hydroxybutyryl-CoA epimerase: F1C79_03795; 3-hydroxyacyl-CoA dehydrogenase / enoyl-CoA hydratase / 3-hydroxybutyryl-CoA epimerase / enoyl-CoA isomerase: fadB; 3-hydroxyacyl-CoA dehydrogenase: F1C79_08810, F1C79_24930.
Step 8: 3-Oxotetradecanoyl-CoA <=> Lauroyl-CoA + Acetyl-CoA. Lauroyl-CoA + Acetyl-CoA <=> CoA + 3-Oxotetradecanoyl-CoA (R03858, EC 2.3.1.16). Catalysed by acetyl-CoA acyltransferase: F1C79_08815, fadA, F1C79_15130.
Step 9: Lauroyl-CoA => 2-trans-Dodecenoyl-CoA. Lauroyl-CoA + FAD <=> 2-trans-Dodecenoyl-CoA + FADH2 (R03857, EC 1.3.8.7, 1.3.8.8, 1.3.99.-). Catalysed by acyl-CoA dehydrogenase: F1C79_04930, F1C79_09285, F1C79_09365, F1C79_11830, F1C79_11875, F1C79_12620, F1C79_21190, F1C79_24155; long-chain-acyl-CoA dehydrogenase: F1C79_09225, F1C79_16595, F1C79_30730; acyl-CoA dehydrogenase: F1C79_12900.
Step 10: 2-trans-Dodecenoyl-CoA <=> (S)-3-Hydroxydodecanoyl-CoA. (S)-3-Hydroxydodecanoyl-CoA <=> 2-trans-Dodecenoyl-CoA + H2O (R04170, EC 4.2.1.17). Catalysed by enoyl-CoA hydratase: F1C79_07365, F1C79_07980; 3-hydroxyacyl-CoA dehydrogenase / enoyl-CoA hydratase / 3-hydroxybutyryl-CoA epimerase: F1C79_03795; 3-hydroxyacyl-CoA dehydrogenase / enoyl-CoA hydratase / 3-hydroxybutyryl-CoA epimerase / enoyl-CoA isomerase: fadB.
Step 11: (S)-3-Hydroxydodecanoyl-CoA <=> 3-Oxododecanoyl-CoA. (S)-3-Hydroxydodecanoyl-CoA + NAD+ <=> 3-Oxododecanoyl-CoA + NADH + H+ (R04741, EC 1.1.1.35). Catalysed by 3-hydroxyacyl-CoA dehydrogenase / enoyl-CoA hydratase / 3-hydroxybutyryl-CoA epimerase: F1C79_03795; 3-hydroxyacyl-CoA dehydrogenase / enoyl-CoA hydratase / 3-hydroxybutyryl-CoA epimerase / enoyl-CoA isomerase: fadB; 3-hydroxyacyl-CoA dehydrogenase: F1C79_08810, F1C79_24930.
Step 12: 3-Oxododecanoyl-CoA <=> Decanoyl-CoA + Acetyl-CoA. Decanoyl-CoA + Acetyl-CoA <=> CoA + 3-Oxododecanoyl-CoA (R04742, EC 2.3.1.16). Catalysed by acetyl-CoA acyltransferase: F1C79_08815, fadA, F1C79_15130.
Step 13: Decanoyl-CoA => trans-Dec-2-enoyl-CoA. Decanoyl-CoA + FAD <=> trans-Dec-2-enoyl-CoA + FADH2 (R04754, EC 1.3.8.7, 1.3.8.8, 1.3.99.-). Catalysed by acyl-CoA dehydrogenase: F1C79_04930, F1C79_09285, F1C79_09365, F1C79_11830, F1C79_11875, F1C79_12620, F1C79_21190, F1C79_24155; long-chain-acyl-CoA dehydrogenase: F1C79_09225, F1C79_16595, F1C79_30730; acyl-CoA dehydrogenase: F1C79_12900.
Step 14: trans-Dec-2-enoyl-CoA <=> (S)-Hydroxydecanoyl-CoA. (S)-Hydroxydecanoyl-CoA <=> trans-Dec-2-enoyl-CoA + H2O (R04744, EC 4.2.1.17). Catalysed by enoyl-CoA hydratase: F1C79_07365, F1C79_07980; 3-hydroxyacyl-CoA dehydrogenase / enoyl-CoA hydratase / 3-hydroxybutyryl-CoA epimerase: F1C79_03795; 3-hydroxyacyl-CoA dehydrogenase / enoyl-CoA hydratase / 3-hydroxybutyryl-CoA epimerase / enoyl-CoA isomerase: fadB.
Step 15: (S)-Hydroxydecanoyl-CoA <=> 3-Oxodecanoyl-CoA. (S)-Hydroxydecanoyl-CoA + NAD+ <=> 3-Oxodecanoyl-CoA + NADH + H+ (R04743, EC 1.1.1.35). Catalysed by 3-hydroxyacyl-CoA dehydrogenase: F1C79_08810, F1C79_24930.
Step 16: 3-Oxodecanoyl-CoA <=> Octanoyl-CoA + Acetyl-CoA. Octanoyl-CoA + Acetyl-CoA <=> CoA + 3-Oxodecanoyl-CoA (R03778, EC 2.3.1.16). Catalysed by acetyl-CoA acyltransferase: F1C79_08815, fadA, F1C79_15130.
Step 17: Octanoyl-CoA => trans-Oct-2-enoyl-CoA. Octanoyl-CoA + FAD <=> trans-Oct-2-enoyl-CoA + FADH2 (R03777, EC 1.3.8.7, 1.3.8.8, 1.3.99.-). Catalysed by acyl-CoA dehydrogenase: F1C79_04930, F1C79_09285, F1C79_09365, F1C79_11830, F1C79_11875, F1C79_12620, F1C79_21190, F1C79_24155; long-chain-acyl-CoA dehydrogenase: F1C79_09225, F1C79_16595, F1C79_30730; acyl-CoA dehydrogenase: F1C79_12900.
Step 18: trans-Oct-2-enoyl-CoA <=> (S)-3-Hydroxyoctanoyl-CoA. (S)-3-Hydroxyoctanoyl-CoA <=> trans-Oct-2-enoyl-CoA + H2O (R04746, EC 4.2.1.17). Catalysed by enoyl-CoA hydratase: F1C79_07365, F1C79_07980; 3-hydroxyacyl-CoA dehydrogenase / enoyl-CoA hydratase / 3-hydroxybutyryl-CoA epimerase: F1C79_03795; 3-hydroxyacyl-CoA dehydrogenase / enoyl-CoA hydratase / 3-hydroxybutyryl-CoA epimerase / enoyl-CoA isomerase: fadB.
Step 19: (S)-3-Hydroxyoctanoyl-CoA <=> 3-Oxooctanoyl-CoA. (S)-3-Hydroxyoctanoyl-CoA + NAD+ <=> 3-Oxooctanoyl-CoA + NADH + H+ (R04745, EC 1.1.1.35). Catalysed by 3-hydroxyacyl-CoA dehydrogenase / enoyl-CoA hydratase / 3-hydroxybutyryl-CoA epimerase: F1C79_03795; 3-hydroxyacyl-CoA dehydrogenase / enoyl-CoA hydratase / 3-hydroxybutyryl-CoA epimerase / enoyl-CoA isomerase: fadB; 3-hydroxyacyl-CoA dehydrogenase: F1C79_08810, F1C79_24930.
Step 20: 3-Oxooctanoyl-CoA <=> Hexanoyl-CoA + Acetyl-CoA. Hexanoyl-CoA + Acetyl-CoA <=> CoA + 3-Oxooctanoyl-CoA (R04747, EC 2.3.1.16). Catalysed by acetyl-CoA acyltransferase: F1C79_08815, fadA, F1C79_15130.
Step 21: Hexanoyl-CoA => trans-Hex-2-enoyl-CoA. Hexanoyl-CoA + FAD <=> trans-Hex-2-enoyl-CoA + FADH2 (R04751, EC 1.3.8.7, 1.3.8.8, 1.3.99.-). Catalysed by acyl-CoA dehydrogenase: F1C79_04930, F1C79_09285, F1C79_09365, F1C79_11830, F1C79_11875, F1C79_12620, F1C79_21190, F1C79_24155; long-chain-acyl-CoA dehydrogenase: F1C79_09225, F1C79_16595, F1C79_30730; acyl-CoA dehydrogenase: F1C79_12900.
Step 22: trans-Hex-2-enoyl-CoA <=> (S)-Hydroxyhexanoyl-CoA. (S)-Hydroxyhexanoyl-CoA <=> trans-Hex-2-enoyl-CoA + H2O (R04749, EC 4.2.1.17). Catalysed by enoyl-CoA hydratase: F1C79_07365, F1C79_07980; 3-hydroxyacyl-CoA dehydrogenase / enoyl-CoA hydratase / 3-hydroxybutyryl-CoA epimerase: F1C79_03795; 3-hydroxyacyl-CoA dehydrogenase / enoyl-CoA hydratase / 3-hydroxybutyryl-CoA epimerase / enoyl-CoA isomerase: fadB.
Step 23: (S)-Hydroxyhexanoyl-CoA <=> 3-Oxohexanoyl-CoA. (S)-Hydroxyhexanoyl-CoA + NAD+ <=> 3-Oxohexanoyl-CoA + NADH + H+ (R04748, EC 1.1.1.35). Catalysed by 3-hydroxyacyl-CoA dehydrogenase / enoyl-CoA hydratase / 3-hydroxybutyryl-CoA epimerase: F1C79_03795; 3-hydroxyacyl-CoA dehydrogenase / enoyl-CoA hydratase / 3-hydroxybutyryl-CoA epimerase / enoyl-CoA isomerase: fadB; 3-hydroxyacyl-CoA dehydrogenase: F1C79_08810, F1C79_24930.
Step 24: 3-Oxohexanoyl-CoA <=> Butanoyl-CoA + Acetyl-CoA. Acetyl-CoA + Butanoyl-CoA <=> CoA + 3-Oxohexanoyl-CoA (R01177, EC 2.3.1.16, 2.3.1.9). Catalysed by acetyl-CoA C-acetyltransferase: F1C79_03790, F1C79_04915, F1C79_08040, F1C79_08815, F1C79_11855, F1C79_18485, F1C79_19580, F1C79_20150; acetyl-CoA acyltransferase: F1C79_08815, fadA, F1C79_15130.
Step 25: Butanoyl-CoA <=> Crotonoyl-CoA. Butanoyl-CoA + FAD <=> FADH2 + Crotonoyl-CoA (R01175, EC 1.3.8.7, 1.3.99.-). Catalysed by acyl-CoA dehydrogenase: F1C79_04930, F1C79_09285, F1C79_09365, F1C79_11830, F1C79_11875, F1C79_12620, F1C79_21190, F1C79_24155; acyl-CoA dehydrogenase: F1C79_12900.
Step 26: Crotonoyl-CoA <=> (S)-3-Hydroxybutanoyl-CoA. (S)-3-Hydroxybutanoyl-CoA <=> Crotonoyl-CoA + H2O (R03026, EC 4.2.1.17). Catalysed by enoyl-CoA hydratase: F1C79_07365, F1C79_07980; 3-hydroxyacyl-CoA dehydrogenase / enoyl-CoA hydratase / 3-hydroxybutyryl-CoA epimerase: F1C79_03795; 3-hydroxyacyl-CoA dehydrogenase / enoyl-CoA hydratase / 3-hydroxybutyryl-CoA epimerase / enoyl-CoA isomerase: fadB.
Step 27: (S)-3-Hydroxybutanoyl-CoA <=> Acetoacetyl-CoA. (S)-3-Hydroxybutanoyl-CoA + NAD+ <=> Acetoacetyl-CoA + NADH + H+ (R01975, EC 1.1.1.35). Catalysed by 3-hydroxyacyl-CoA dehydrogenase / enoyl-CoA hydratase / 3-hydroxybutyryl-CoA epimerase: F1C79_03795; 3-hydroxyacyl-CoA dehydrogenase / enoyl-CoA hydratase / 3-hydroxybutyryl-CoA epimerase / enoyl-CoA isomerase: fadB; 3-hydroxyacyl-CoA dehydrogenase: F1C79_08810, F1C79_24930.
Step 28: Acetoacetyl-CoA <=> Acetyl-CoA. 2 Acetyl-CoA <=> CoA + Acetoacetyl-CoA (R00238, EC 2.3.1.16, 2.3.1.9). Catalysed by acetyl-CoA C-acetyltransferase: F1C79_03790, F1C79_04915, F1C79_08040, F1C79_08815, F1C79_11855, F1C79_18485, F1C79_19580, F1C79_20150; acetyl-CoA acyltransferase: F1C79_08815, fadA, F1C79_15130.

[Reaction sequence 3 (genes listed for only part of it)]
Step 1: Acetyl-CoA => Malonyl-CoA. ATP + Acetyl-CoA + HCO3- <=> ADP + Orthophosphate + Malonyl-CoA (R00742, EC 6.4.1.2). Catalysed by acetyl-CoA carboxylase, biotin carboxylase subunit: accC (F1C79_20505); acetyl-CoA carboxylase carboxyl transferase subunit alpha: accA (F1C79_01515); acetyl-CoA carboxylase carboxyl transferase subunit beta: F1C79_14090; acetyl-CoA carboxylase biotin carboxyl carrier protein: F1C79_20500.
Step 2: Malonyl-CoA => Malonyl-[acyl-carrier protein]. Malonyl-CoA + Acyl-carrier protein <=> CoA + Malonyl-[acyl-carrier protein] (R01626, EC 2.3.1.39). Catalysed by [acyl-carrier-protein] S-malonyltransferase: fabD (F1C79_13465).
Step 3: From the substrate of step 1: Acetyl-CoA => Acetyl-[acyl-carrier protein]. Reaction R01624. No gene is listed for this step.
Step 4: Acetyl-[acyl-carrier protein] + Malonyl-[acyl-carrier protein] => Acetoacetyl-[acp]. Reaction R04355 (fabB, F1C79_21475, fabF, F1C79_21490), as in step 1 of reaction sequence 1.
Alternative to steps 3-4: Acetyl-CoA + Malonyl-[acyl-carrier protein] => Acetoacetyl-[acp]. Acetyl-CoA + Malonyl-[acyl-carrier protein] <=> Acetoacetyl-[acp] + CoA + CO2 (R10707, EC 2.3.1.180). Catalysed by acetoacetyl-[acyl-carrier protein] synthase: F1C79_22440.

[Further reactions]
Hexadecanoic acid => Palmitoyl-CoA. ATP + Hexadecanoic acid + CoA <=> AMP + Palmitoyl-CoA + Diphosphate (R01280, EC 6.2.1.3). Catalysed by long-chain-fatty-acid---CoA ligase: F1C79_03380, F1C79_09250, F1C79_11815, F1C79_16680, F1C79_16690, F1C79_24910.
Hexadecanoyl-[acp] => 3-Oxostearoyl-[acp]. Hexadecanoyl-[acp] + Malonyl-[acyl-carrier protein] <=> 3-Oxostearoyl-[acp] + Acyl-carrier protein + CO2 (R07762, EC 2.3.1.179, 2.3.1.41). Catalysed by 3-oxoacyl-[acyl-carrier-protein] synthase I: fabB, F1C79_21475; 3-oxoacyl-[acyl-carrier-protein] synthase II: fabF, F1C79_21490.
3-Oxostearoyl-[acp] => (3R)-3-Hydroxyoctadecanoyl-[acyl-carrier protein]. 3-Oxostearoyl-[acp] + NADPH + H+ <=> (3R)-3-Hydroxyoctadecanoyl-[acyl-carrier protein] + NADP+ (R07763, EC 1.1.1.100). Catalysed by 3-oxoacyl-[acyl-carrier protein] reductase: F1C79_05685, F1C79_05835, F1C79_06425, F1C79_09230, F1C79_09505, F1C79_10090, F1C79_11895, fabG, F1C79_20155, F1C79_24050, F1C79_30955.
(3R)-3-Hydroxyoctadecanoyl-[acyl-carrier protein] => (2E)-Octadecenoyl-[acp]. (3R)-3-Hydroxyoctadecanoyl-[acyl-carrier protein] <=> (2E)-Octadecenoyl-[acp] + H2O (R07764, EC 2.3.1.-, 4.2.1.-). Catalysed by 3-hydroxyacyl-[acyl-carrier-protein] dehydratase: fabZ.
(2E)-Octadecenoyl-[acp] => Octadecanoyl-[acyl-carrier protein]. (2E)-Octadecenoyl-[acp] + NADH + H+ <=> Octadecanoyl-[acyl-carrier protein] + NAD+ (R07765, EC 1.3.1.9). Catalysed by enoyl-[acyl-carrier protein] reductase I: F1C79_04180.
Links Stearoyl-CoA and Oleoyl-CoA. Stearoyl-CoA + 2 Ferrocytochrome b5 + Oxygen + 2 H+ <=> Oleoyl-CoA + 2 Ferricytochrome b5 + 2 H2O (R02222, EC 1.14.19.1). Catalysed by stearoyl-CoA desaturase (Delta-9 desaturase): F1C79_22990.
Links Stearoyl-CoA and Oleoyl-CoA. Stearoyl-CoA + NADPH + H+ + Oxygen <=> Oleoyl-CoA + NADP+ + 2 H2O (R12048, EC 1.14.19.-). Catalysed by NADPH-dependent stearoyl-CoA 9-desaturase: F1C79_20695; stearoyl-CoA 9-desaturase NADPH oxidoreductase: F1C79_20700.

The pathway described above: Fatty acid metabolism - Pseudomonas denitrificans (nom. rej.)
KEGG pathway pden01212
Class: Pathway map

[Modules complete in this genome]
beta-Oxidation, acyl-CoA synthesis (M00086)
Fatty acid biosynthesis, initiation (M00082)
Fatty acid biosynthesis, elongation (M00083)
beta-Oxidation (M00087)

[Related pathways]
Citrate cycle (TCA cycle)
